Lactobacillus jensenii IM3 (Tjmoutinho/Lactobacillus): genome-scale metabolic model of Lactobacillus jensenii IM3
File 1434657.3.xml in the GitHub repository Tjmoutinho/Lactobacillus.

The model has 832 reactions, 900 metabolites and 374 genes. Metabolites by compartment: cytosol 812, extracellular 88.
The model file names no subsystems; reactions are grouped by the subsystem or pathway that their identifiers have in BiGG, VMH, KEGG or MetaCyc, so a group may be only a fragment of its pathway.

Subsystems (reactions, genes):
- Reactions with no subsystem: 237, 167
- Transport: 91, 53
- Exchange and demand reactions: 89, 0
- Purine metabolism: 37, 27
- Pyrimidine metabolism: 36, 25
- Glycolysis / Gluconeogenesis: 17, 20
- Porphyrin and chlorophyll metabolism: 16, 3
- Galactose metabolism: 15, 16
- Fatty acid elongation: 13, 2
- Amino sugar and nucleotide sugar metabolism: 13, 11
- Pentose phosphate pathway: 11, 13
- Pantothenate and CoA biosynthesis: 9, 4
- Terpenoid backbone biosynthesis: 9, 8
- Starch and sucrose metabolism: 8, 7
- Riboflavin metabolism: 8, 6
- Arginine and proline metabolism: 8, 6
- Glycerophospholipid metabolism: 8, 6
- Pyruvate metabolism: 8, 8
- One carbon pool by folate: 8, 5
- Peptidoglycan biosynthesis: 7, 5
- Alanine, aspartate and glutamate metabolism: 7, 6
- Glycine, serine and threonine metabolism: 7, 10
- Fructose and mannose metabolism: 7, 7
- Pentose and glucuronate interconversions: 7, 7
- Ubiquinone and other terpenoid-quinone biosynthesis: 7, 1
- Nicotinate and nicotinamide metabolism: 7, 7
- Primary bile acid biosynthesis: 6, 2
- Cysteine and methionine metabolism: 6, 4
- Anthocyanin biosynthesis: 6, 1
- Thiamine metabolism: 5, 4
- Atrazine degradation: 4, 3
- Valine, leucine and isoleucine degradation: 4, 2
- Retinol metabolism: 4, 5
- Propanoate metabolism: 4, 3
- Benzoate degradation: 3, 3
- Citrate cycle (TCA cycle): 3, 3
- alpha-Linolenic acid metabolism: 3, 1
- Taurine and hypotaurine metabolism: 3, 3
- Fatty Acid Degradation: 3, 6
- Lysine biosynthesis: 3, 0
- Drug metabolism - cytochrome P450: 3, 4
- Glutathione metabolism: 3, 3
- D-Glutamine and D-glutamate metabolism: 3, 2
- Methane metabolism: 2, 4
- Vitamin B6 metabolism: 2, 1
- Phenylalanine metabolism: 2, 4
- Steroid biosynthesis: 2, 1
- Carbon fixation in photosynthetic organisms: 2, 2
- Histidine metabolism: 2, 2
- Phenylalanine, tyrosine and tryptophan biosynthesis: 2, 2
- Ether lipid metabolism: 2, 1
- Chloroalkane and chloroalkene degradation: 2, 4
- Naphthalene degradation: 2, 4
- D-Alanine metabolism: 2, 2
- Carotenoid biosynthesis: 2, 2
- Glycerolipid metabolism: 2, 5
- C5-Branched dibasic acid metabolism: 2, 2
- Tyrosine metabolism: 2, 5
- Folate biosynthesis: 2, 1
- (aminomethyl)phosphonate degradation: 1, 1
- beta-Alanine metabolism: 1, 1
- Phosphonate and phosphinate metabolism: 1, 1
- pyruvate fermentation to opines: 1, 1
- poly(ribitol phosphate) wall teichoic acid biosynthesis I (B. subtilis): 1, 1
- Sphingolipid metabolism: 1, 1
- fructan biosynthesis: 1, 1
- glycerol degradation I: 1, 2
- citrate lyase activation: 1, 1
- Clavulanic acid biosynthesis: 1, 1
- acetyl-CoA fermentation to butanoate II: 1, 1
- Synthesis and degradation of ketone bodies: 1, 1
- Lysine degradation: 1, 0
- Butanoate metabolism: 1, 1
- Streptomycin biosynthesis: 1, 2
- rubber biosynthesis: 1, 1
- Nitrogen metabolism: 1, 1
- sophoraflavanone G biosynthesis: 1, 1
- glycerol degradation V: 1, 3
- heterolactic fermentation: 1, 1
- ATP biosynthesis: 1, 5
- Lipopolysaccharide biosynthesis: 1, 1
- superpathway of methylglyoxal degradation: 1, 2
- aerobic respiration I (cytochrome c): 1, 1
- dibenzothiophene desulfurization: 1, 1
- Geraniol degradation: 1, 1
- Toluene degradation: 1, 1
- Cyanoamino acid metabolism: 1, 1
- Metabolism of xenobiotics by cytochrome P450: 1, 4
- Ascorbate and aldarate metabolism: 1, 1
- Glycosphingolipid biosynthesis - ganglio series: 1, 1
- vicianin bioactivation: 1, 1
- Drug metabolism - other enzymes: 1, 1
- sedoheptulose bisphosphate bypass: 1, 3
- Glyoxylate and dicarboxylate metabolism: 1, 2
- pentose phosphate pathway (oxidative branch) I: 1, 1
- superpathway of pentose and pentitol degradation: 1, 1
- superpathway of chorismate metabolism: 1, 0
- enterobacterial common antigen biosynthesis: 1, 0
- Fatty acid biosynthesis: 1, 0
- L-isoleucine degradation I: 1, 0
- heptadecane biosynthesis: 1, 0
- L-leucine degradation I: 1, 0
- Valine, leucine and isoleucine biosynthesis: 1, 0

Biomass reaction GramPositiveBiomass auto biomass: 41.2914 ATP + 0.00793966 NAD + 0.00793966 NADP + 0.00793966 CoA + 0.00793966 FAD + 0.00793966 Pyridoxal phosphate + 0.00793966 S-Adenosyl-L-methionine + 0.261005 L-Glutamate + 0.00793966 Heme + 0.00793966 Mn2+ + 0.409331 Glycine + 0.00793966 Zn2+ + 0.267561 L-Alanine + 0.0424026 GTP + 0.323695 L-Lysine + 0.148326 L-Aspartate + 0.00793966 GSH + 0.00793966 Sulfate + 0.193398 L-Arginine + 0.0261242 CTP + 0.261005 L-Glutamine + 0.216753 L-Serine + 0.00793966 TPP + 0.00793966 Cu2+ + 0.113498 L-Methionine + 0.0282247 UTP + 0.00793966 Ca2+ + 0.0544956 L-Tryptophan + 0.176189 L-Phenylalanine + 41.257 H+ + 0.11104 L-Tyrosine + 0.056954 L-Cysteine + 0.00793966 Tetrahydrofolate + 0.00793966 Cl- + 0.34746 L-Leucine + 0.0177447 dATP + 0.00793966 Putrescine + 0.0819482 L-Histidine + 0.161028 L-Proline + 0.148326 L-Asparagine + 0.00793966 Co2+ + 0.307716 L-Valine + 0.186842 L-Threonine + 0.00793966 Calomide + 0.00793966 10-Formyltetrahydrofolate + 0.00793966 K+ + 0.00793966 Riboflavin + 0.00913309 dGTP + 0.00793966 Mg + 0.00793966 Spermidine + 0.270429 L-Isoleucine + 0.00793966 5-Methyltetrahydrofolate + 0.00913309 dCTP + 0.0177447 TTP + 0.00793966 Siroheme + 0.00180606 Bactoprenyl diphosphate + 0.00793966 Fe2+ + 0.00793966 fe3 + 0.00180606 tcam + 0.00793966 ACP + 0.00793966 2-Demethylmenaquinone 8 + 0.00793966 Menaquinone 8 + 0.00858713 phosphatidylethanolamine dioctadecanoyl + 0.00858713 Phosphatidylglycerol dioctadecanoyl + 0.00793966 Ubiquinone-8 + 0.00180606 Peptidoglycan polymer (n subunits) + 0.00180606 glycerol teichoic acid (n=45), linked, unsubstituted + 0.00180606 glycerol teichoic acid (n=45), linked, D-ala substituted + 0.00180606 glycerol teichoic acid (n=45), linked, glucose substituted + 0.00858713 Diisoheptadecanoylphosphatidylethanolamine + 0.00858713 Dianteisoheptadecanoylphosphatidylethanolamine + 0.00858713 Diisoheptadecanoylphosphatidylglycerol + 0.00858713 Dianteisoheptadecanoylphosphatidylglycerol + 0.00180606 Stearoyllipoteichoic acid (n=24), linked, unsubstituted + 0.00180606 Isoheptadecanoyllipoteichoic acid (n=24), linked, unsubstituted + 0.00180606 Anteisoheptadecanoyllipoteichoic acid (n=24), linked, unsubstituted + 0.00180606 Stearoyllipoteichoic acid (n=24), linked, glucose substituted + 0.00180606 Isoheptadecanoyllipoteichoic acid (n=24), linked, glucose substituted + 0.00180606 Anteisoheptadecanoyllipoteichoic acid (n=24), linked, glucose substituted + 0.00180606 Stearoyllipoteichoic acid (n=24), linked, N-acetyl-D-glucosamine + 0.00180606 Isoheptadecanoyllipoteichoic acid (n=24), linked, N-acetyl-D-glucosamine + 0.00180606 Anteisoheptadecanoyllipoteichoic acid (n=24), linked, N-acetyl-D-glucosamine + 0.00180606 Stearoyllipoteichoic acid (n=24), linked, D-alanine substituted + 0.00180606 Isoheptadecanoyllipoteichoic acid (n=24), linked, D-alanine substituted + 0.00180606 Anteisoheptadecanoyllipoteichoic acid (n=24), linked, D-alanine substituted + 0.00858713 Stearoylcardiolipin (B. subtilis) + 0.00858713 Isoheptadecanoylcardiolipin (B. subtilis) + 0.00858713 Anteisoheptadecanoylcardiolipin (B. subtilis) + Protein biosynthesis + DNA replication + RNA transcription => 45.354 H2O + 41.257 ADP + 41.2491 Phosphate + 0.184902 PPi + 0.00793966 Dimethylbenzimidazole + 0.00793966 Cobinamide + Biomass + 0.00793966 apo-ACP + 0.00722423 Peptidoglycan polymer (n-1 subunits)